D-Glutamine and D-glutamate metabolism in an organism or community that the file does not name
Subsystem of 2014_09_11_model (marichards/methanococcus), a genome-scale metabolic model of an organism or community that the file does not name. It holds 3 reactions.
The model file names no subsystems; reactions are grouped by the subsystem or pathway that their identifiers have in BiGG, VMH, KEGG or MetaCyc, so a group may be only a fragment of its pathway.

1. UDP-N-acetylmuramate:L-alanine ligase (ADP-forming) (rxn02286_c0), EC 6.3.2.8
   L-Alanine + ATP + UDP-MurNAc => H + Phosphate + ADP + UDP-N-acetylmuramoyl-L-alanine  (cytosol)

2. UDP-N-acetylmuramoyl-L-alanine:D-glutamate ligase(ADP-forming) (rxn02008_c0), EC 6.3.2.9
   ATP + UDP-N-acetylmuramoyl-L-alanine + D-Glutamate => H + Phosphate + ADP + UDP-N-acetylmuramoyl-L-alanyl-D-glutamate  (cytosol)

3. L-Glutamate racemase (rxn00193_c0), EC 5.1.1.3
   L-Glutamate => D-Glutamate  (cytosol)